Phenylalanine metabolism in Enterococcus dispar ATCC 51266
Subsystem of AGORA 1.03 Enterococcus dispar ATCC 51266, a genome-scale metabolic model of Enterococcus dispar ATCC 51266. It holds 11 reactions and 15 genes.

1. 3-deoxy-D-arabino-heptulosonate 7-phosphate synthetase, EC 2.5.1.54
   D-Erythrose 4-phosphate + H2O + Phosphoenolpyruvate → 2-Dehydro-3-deoxy-D-arabino-heptonate 7-phosphate + phosphate  (cytosol)
   Genes: unknown gene and g.29867.CDS.2036 and g.29867.CDS.809

2. 3-dehydroquinate synthase, EC 4.2.3.4
   2-Dehydro-3-deoxy-D-arabino-heptonate 7-phosphate → 3-Dehydroquinate + phosphate  (cytosol)
   Genes: g.29867.CDS.200

3. 3-dehydroquinate dehydratase, irreversible, EC 4.2.1.10
   3-Dehydroquinate → 3-Dehydroshikimate + H2O  (cytosol)
   Genes: g.29867.CDS.992

4. shikimate dehydrogenase, EC 1.1.1.25, 1.1.1.282
   3-Dehydroshikimate + H+ + NADPH ⇌ NADP+ + Shikimate  (cytosol)
   Genes: g.29867.CDS.40

5. shikimate kinase, EC 2.7.1.71
   ATP + Shikimate → ADP + H+ + Shikimate 5-phosphate  (cytosol)
   Genes: 1139219.3.peg.790

6. 3-phosphoshikimate 1-carboxyvinyltransferase, EC 2.5.1.19
   Phosphoenolpyruvate + Shikimate 5-phosphate ⇌ 5-O-(1-Carboxyvinyl)-3-phosphoshikimate + phosphate  (cytosol)
   Genes: 1139219.3.peg.789

7. chorismate synthase, EC 4.2.3.5
   5-O-(1-Carboxyvinyl)-3-phosphoshikimate → chorismate + phosphate  (cytosol)
   Genes: 1139219.3.peg.787

8. chorismate mutase, EC 5.4.99.5
   chorismate → Prephenate  (cytosol)

9. L-arogenate:2-oxoglutarate aminotransferase
   L-Arogenate + Oxaloacetate ⇌ L-aspartate(1-) + Prephenate  (cytosol)
   Genes: 1139219.3.peg.1182 or 1139219.3.peg.1973 or 1139219.3.peg.2246 or 1139219.3.peg.2337 or 1139219.3.peg.484

10. prephenate dehydratase, EC 4.2.1.51, 4.2.1.91
   H+ + Prephenate → CO2 + H2O + keto-phenylpyruvate  (cytosol)
   Genes: 1139219.3.peg.791

11. Phenylalanine Transaminase, EC 2.6.1.1, 2.6.1.5, 2.6.1.57
   2-Oxoglutarate + L-phenylalanine ⇌ L-glutamate(1-) + keto-phenylpyruvate  (cytosol)
   Genes: 1139219.4.peg.1562

Genes: 1139219.3.peg.787, g.29867.CDS.2036, g.29867.CDS.809, g.29867.CDS.200, g.29867.CDS.992, 1139219.3.peg.1182, 1139219.3.peg.1973, 1139219.3.peg.2246, 1139219.3.peg.2337, 1139219.3.peg.484, 1139219.4.peg.1562, 1139219.3.peg.791, 1139219.3.peg.789, g.29867.CDS.40, 1139219.3.peg.790